Membrane Lipid Metabolism in Streptomyces coelicolor
Subsystem of Streptomyces coelicolor A3(2) (jmcamza/biotech-strains-gems), a genome-scale metabolic model of Streptomyces coelicolor. It holds 52 reactions and 32 genes.
The model file names no subsystems; reactions are grouped by the subsystem or pathway that their identifiers have in BiGG, VMH, KEGG or MetaCyc, so a group may be only a fragment of its pathway.

1. Acyl-CoA dehydrogenase (butanoyl-CoA), EC 1.3.99.3
   Butanoyl-CoA + Flavin adenine dinucleotide oxidized <=> Crotonoyl-CoA + Flavin adenine dinucleotide reduced  (cytosol)
   Genes: NP_625488.1 or NP_625975.1 or NP_627272.1 or NP_630100.1 or NP_630552.1 or NP_733617.1

2. 3-hydroxyacyl-CoA dehydratase (3-hydroxybutanoyl-CoA), EC 4.2.1.55
   (S)-3-Hydroxybutanoyl-CoA <=> Crotonoyl-CoA + H2O  (cytosol)
   Genes: NP_624687.1 or NP_629083.1 or NP_629292.1 or NP_629596.1 or NP_630137.1

3. Acyl-CoA dehydrogenase (hexanoyl-CoA), EC 1.3.99.3
   Flavin adenine dinucleotide oxidized + Hexanoyl-CoA (n-C6:0CoA) <=> Flavin adenine dinucleotide reduced + Trans-Hex-2-enoyl-CoA  (cytosol)
   Genes: NP_625488.1 or NP_625975.1 or NP_627272.1 or NP_630100.1 or NP_630552.1 or NP_733617.1

4. 3-hydroxyacyl-CoA dehydratase (3-hydroxyhexanoyl-CoA), EC 4.2.1.74
   (S)-3-Hydroxyhexanoyl-CoA <=> H2O + Trans-Hex-2-enoyl-CoA  (cytosol)
   Genes: NP_624687.1 or NP_626106.1 or NP_629083.1 or NP_629292.1 or NP_629596.1 or NP_630137.1

5. Acyl-CoA dehydrogenase (octanoyl-CoA), EC 1.3.99.3
   Flavin adenine dinucleotide oxidized + Octanoyl-CoA (n-C8:0CoA) <=> Flavin adenine dinucleotide reduced + Trans-Oct-2-enoyl-CoA  (cytosol)
   Genes: NP_625488.1 or NP_625975.1 or NP_627272.1 or NP_630100.1 or NP_733617.1

6. 3-hydroxyacyl-CoA dehydratase (3-hydroxyoctanoyl-CoA), EC 4.2.1.74
   (S)-3-Hydroxyoctanoyl-CoA <=> H2O + Trans-Oct-2-enoyl-CoA  (cytosol)
   Genes: NP_624687.1 or NP_626106.1 or NP_629083.1 or NP_629292.1 or NP_629596.1 or NP_630137.1

7. Acyl-CoA dehydrogenase (dodecanoyl-CoA), EC 1.3.99.3
   Dodecanoyl-CoA (n-C12:0CoA) + Flavin adenine dinucleotide oxidized => Trans-Dodec-2-enoyl-CoA + Flavin adenine dinucleotide reduced  (cytosol)
   Genes: NP_625488.1 or NP_625975.1 or NP_627272.1 or NP_630100.1 or NP_733617.1

8. 3-hydroxyacyl-CoA dehydratase (3-hydroxydodecanoyl-CoA), EC 4.2.1.74
   (S)-3-Hydroxydodecanoyl-CoA <=> Trans-Dodec-2-enoyl-CoA + H2O  (cytosol)
   Genes: NP_624687.1 or NP_629292.1 or NP_629596.1 or NP_630137.1

9. Acyl-CoA dehydrogenase (tetradecanoyl-CoA), EC 1.3.99.3
   Flavin adenine dinucleotide oxidized + Tetradecanoyl-CoA (n-C14:0CoA) <=> Flavin adenine dinucleotide reduced + Trans-Tetradec-2-enoyl-CoA  (cytosol)
   Genes: NP_625488.1 or NP_625975.1 or NP_627272.1 or NP_630100.1 or NP_733617.1

10. 3-cis-2-trans-enoyl-CoA isomerase, EC 5.3.3.8
   Tetradecenoyl-CoA (n-C14:1CoA) <=> Trans-Tetradec-2-enoyl-CoA  (cytosol)
   Genes: NP_624687.1 or NP_629292.1 or NP_629596.1

11. 3-hydroxyacyl-CoA dehydratase (3-hydroxytetradecanoyl-CoA), EC 4.2.1.74
   (S)-3-Hydroxytetradecanoyl-CoA <=> H2O + Trans-Tetradec-2-enoyl-CoA  (cytosol)
   Genes: NP_624687.1 or NP_626106.1 or NP_629083.1 or NP_629292.1 or NP_629596.1 or NP_630137.1

12. Acyl-CoA dehydrogenase (octadecanoyl-CoA)
   Flavin adenine dinucleotide oxidized + Stearoyl-CoA (n-C18:0CoA) <=> Flavin adenine dinucleotide reduced + Trans-Octadec-2-enoyl-CoA  (cytosol)
   Genes: NP_625488.1 or NP_625975.1 or NP_627272.1 or NP_630100.1 or NP_733617.1

13. 3-cis-2-trans-enoyl-CoA isomerase, EC 5.3.3.8
   Octadecenoyl-CoA (n-C18:1CoA) <=> Trans-Octadec-2-enoyl-CoA  (cytosol)
   Genes: NP_624687.1 or NP_629292.1 or NP_629596.1

14. 3-hydroxyacyl-CoA dehydratase (3-hydroxyoctadecanoyl-CoA), EC 4.2.1.134
   (S)-3-Hydroxyoctadecanoyl-CoA <=> H2O + Trans-Octadec-2-enoyl-CoA  (cytosol)
   Genes: NP_624687.1 or NP_629292.1 or NP_629596.1 or NP_630137.1

15. 3-cis-2-trans-enoyl-CoA isomerase, EC 5.3.3.8
   Hexadecenoyl-CoA (n-C16:1CoA) <=> Trans-Hexadec-2-enoyl-CoA  (cytosol)
   Genes: NP_624687.1 or NP_629292.1 or NP_629596.1

16. Acyl-CoA dehydrogenase (hexadecanoyl-CoA), EC 1.3.99.3
   Flavin adenine dinucleotide oxidized + Palmitoyl-CoA (n-C16:0CoA) <=> Flavin adenine dinucleotide reduced + Trans-Hexadec-2-enoyl-CoA  (cytosol)
   Genes: NP_625488.1 or NP_625975.1 or NP_627272.1 or NP_630100.1 or NP_733617.1

17. 3-hydroxyacyl-CoA dehydratase (3-hydroxyhexadecanoyl-CoA), EC 4.2.1.74
   (S)-3-Hydroxyhexadecanoyl-CoA <=> H2O + Trans-Hexadec-2-enoyl-CoA  (cytosol)
   Genes: NP_624687.1 or NP_626106.1 or NP_629083.1 or NP_629292.1 or NP_629596.1 or NP_630137.1

18. Acetyl-CoA C-acetyltransferase, EC 2.3.1.9
   2 Acetyl-CoA <=> Acetoacetyl-CoA + Coenzyme A  (cytosol)
   Genes: NP_625609.1 or NP_627299.1 or NP_628666.1 or NP_629538.1 or NP_630860.1 or NP_631033.1

19. 3-hydroxyacyl-CoA dehydrogenase (acetoacetyl-CoA), EC 1.1.1.35
   Acetoacetyl-CoA + H+ + Nicotinamide adenine dinucleotide - reduced <=> (S)-3-Hydroxybutanoyl-CoA + Nicotinamide adenine dinucleotide  (cytosol)
   Genes: NP_629524.1 or NP_630137.1

20. 3-hydroxyacyl-CoA dehydrogenase (acetoacetyl-CoA), EC 1.1.1.35
   (S)-3-Hydroxybutanoyl-CoA + Nicotinamide adenine dinucleotide => Acetoacetyl-CoA + H+ + Nicotinamide adenine dinucleotide - reduced  (cytosol)
   Genes: NP_630137.1

21. 3-ketoacyl-CoA thiolase, EC 2.3.1.9
   Acetoacetyl-CoA + Coenzyme A => 2 Acetyl-CoA  (cytosol)
   Genes: NP_625609.1 or NP_628666.1

22. Acetyl-CoA C-acyltransferase (butanoyl-CoA) (r), EC 2.3.1.9
   Acetyl-CoA + Butanoyl-CoA <=> 3-Oxohexanoyl-CoA + Coenzyme A  (cytosol)
   Genes: NP_625609.1 or NP_627299.1 or NP_628666.1 or NP_630860.1

23. 3-hydroxyacyl-CoA dehydrogenase (3-oxohexanoyl-CoA), EC 1.1.1.35
   3-Oxohexanoyl-CoA + H+ + Nicotinamide adenine dinucleotide - reduced <=> (S)-3-Hydroxyhexanoyl-CoA + Nicotinamide adenine dinucleotide  (cytosol)
   Genes: NP_629524.1 or NP_630137.1

24. 3-hydroxyacyl-CoA dehydrogenase (3-oxohexanoyl-CoA), EC 1.1.1.35
   (S)-3-Hydroxyhexanoyl-CoA + Nicotinamide adenine dinucleotide => 3-Oxohexanoyl-CoA + H+ + Nicotinamide adenine dinucleotide - reduced  (cytosol)
   Genes: NP_630137.1

25. Acetyl-CoA C-acyltransferase (hexanoyl-CoA) (r), EC 2.3.1.9
   Acetyl-CoA + Hexanoyl-CoA (n-C6:0CoA) <=> 3-Oxooctanoyl-CoA + Coenzyme A  (cytosol)
   Genes: NP_625609.1 or NP_627299.1 or NP_628666.1 or NP_630860.1

26. 3-hydroxyacyl-CoA dehydrogenase (3-oxooctanoyl-CoA), EC 1.1.1.35
   3-Oxooctanoyl-CoA + H+ + Nicotinamide adenine dinucleotide - reduced <=> (S)-3-Hydroxyoctanoyl-CoA + Nicotinamide adenine dinucleotide  (cytosol)
   Genes: NP_629524.1 or NP_630137.1

27. 3-hydroxyacyl-CoA dehydrogenase (3-oxooctanoyl-CoA), EC 1.1.1.35
   (S)-3-Hydroxyoctanoyl-CoA + Nicotinamide adenine dinucleotide => 3-Oxooctanoyl-CoA + H+ + Nicotinamide adenine dinucleotide - reduced  (cytosol)
   Genes: NP_630137.1

28. Acetyl-CoA C-acyltransferase (octanoyl-CoA) (r), EC 2.3.1.9
   Acetyl-CoA + Octanoyl-CoA (n-C8:0CoA) <=> 3-Oxodecanoyl-CoA + Coenzyme A  (cytosol)
   Genes: NP_625609.1 or NP_627299.1 or NP_628666.1 or NP_630860.1

29. 3-hydroxyacyl-CoA dehydrogenase (3-oxodecanoyl-CoA), EC 1.1.1.35
   3-Oxodecanoyl-CoA + H+ + Nicotinamide adenine dinucleotide - reduced <=> (S)-3-Hydroxydecanoyl-CoA + Nicotinamide adenine dinucleotide  (cytosol)
   Genes: NP_629524.1 or NP_630137.1

30. 3-hydroxyacyl-CoA dehydratase (3-hydroxydecanoyl-CoA), EC 4.2.1.74
   (S)-3-Hydroxydecanoyl-CoA <=> Trans-Dec-2-enoyl-CoA + H2O  (cytosol)
   Genes: NP_624687.1 or NP_626106.1 or NP_629083.1 or NP_629292.1 or NP_629596.1 or NP_630137.1

31. Acyl-CoA dehydrogenase (decanoyl-CoA), EC 1.3.99.3
   Decanoyl-CoA (n-C10:0CoA) + Flavin adenine dinucleotide oxidized <=> Trans-Dec-2-enoyl-CoA + Flavin adenine dinucleotide reduced  (cytosol)
   Genes: NP_625488.1 or NP_625975.1 or NP_627272.1 or NP_630100.1 or NP_733617.1

32. 3-hydroxyacyl-CoA dehydrogenase (3-oxodecanoyl-CoA), EC 1.1.1.35
   (S)-3-Hydroxydecanoyl-CoA + Nicotinamide adenine dinucleotide => 3-Oxodecanoyl-CoA + H+ + Nicotinamide adenine dinucleotide - reduced  (cytosol)
   Genes: NP_630137.1

33. Acetyl-CoA C-acyltransferase (dodecanoyl-CoA) (r), EC 2.3.1.9
   Acetyl-CoA + Dodecanoyl-CoA (n-C12:0CoA) <=> 3-Oxotetradecanoyl-CoA + Coenzyme A  (cytosol)
   Genes: NP_625609.1 or NP_628666.1 or NP_630860.1

34. 3-hydroxyacyl-CoA dehydrogenase (3-oxotetradecanoyl-CoA), EC 1.1.1.35
   3-Oxotetradecanoyl-CoA + H+ + Nicotinamide adenine dinucleotide - reduced <=> (S)-3-Hydroxytetradecanoyl-CoA + Nicotinamide adenine dinucleotide  (cytosol)
   Genes: NP_629524.1 or NP_630137.1

35. 3-hydroxyacyl-CoA dehydrogenase (3-oxotetradecanoyl-CoA), EC 1.1.1.35
   (S)-3-Hydroxytetradecanoyl-CoA + Nicotinamide adenine dinucleotide => 3-Oxotetradecanoyl-CoA + H+ + Nicotinamide adenine dinucleotide - reduced  (cytosol)
   Genes: NP_630137.1

36. Acetyl-CoA C-acyltransferase (tetradecanoyl-CoA) (r), EC 2.3.1.9
   Acetyl-CoA + Tetradecanoyl-CoA (n-C14:0CoA) <=> 3-Oxohexadecanoyl-CoA + Coenzyme A  (cytosol)
   Genes: NP_625609.1 or NP_627299.1 or NP_628666.1 or NP_630860.1

37. 3-hydroxyacyl-CoA dehydrogenase (3-oxohexadecanoyl-CoA), EC 1.1.1.35
   3-Oxohexadecanoyl-CoA + H+ + Nicotinamide adenine dinucleotide - reduced <=> (S)-3-Hydroxyhexadecanoyl-CoA + Nicotinamide adenine dinucleotide  (cytosol)
   Genes: NP_629524.1 or NP_630137.1

38. 3-hydroxyacyl-CoA dehydrogenase (3-oxohexadecanoyl-CoA), EC 1.1.1.35
   (S)-3-Hydroxyhexadecanoyl-CoA + Nicotinamide adenine dinucleotide => 3-Oxohexadecanoyl-CoA + H+ + Nicotinamide adenine dinucleotide - reduced  (cytosol)
   Genes: NP_630137.1

39. Acetyl-CoA acyltransferase (hexadecanoyl-CoA), (r)
   3-Oxooctadecanoyl-CoA + Coenzyme A <=> Acetyl-CoA + Palmitoyl-CoA (n-C16:0CoA)  (cytosol)
   Genes: NP_625609.1 or NP_628666.1 or NP_630860.1

40. Acetyl-CoA carboxylase, EC 6.4.1.2
   Acetyl-CoA + ATP + Bicarbonate => ADP + H+ + Malonyl-CoA + Phosphate  (cytosol)
   Genes: NP_626688.1 and NP_629079.1

41. Malonyl-CoA-ACP transacylase, EC 2.3.1.86
   Acyl carrier protein + Malonyl-CoA <=> Coenzyme A + Malonyl-[acyl-carrier protein]  (cytosol)
   Genes: NP_626633.1

42. Fatty acid biosynthesis (n-C14:0)
   Acetoacetyl-ACP + 17 H+ + 5 Malonyl-[acyl-carrier protein] + 12 Nicotinamide adenine dinucleotide phosphate - reduced => 5 Acyl carrier protein + 5 CO2 + 6 H2O + Myristoyl-ACP (n-C14:0ACP) + 12 Nicotinamide adenine dinucleotide phosphate  (cytosol)

43. Acetyl-CoA ACP transacylase, EC 2.3.1.86
   Acyl carrier protein + Acetyl-CoA <=> Acetyl-ACP + Coenzyme A  (cytosol)
   Genes: NP_624862.1 or NP_627458.1 or NP_630007.1 or NP_630009.1 or NP_630897.1 or (NP_624863.1 and NP_627458.1)

44. Beta-ketoacyl-ACP synthase, EC 2.3.1.86
   Acetyl-ACP + H+ + Malonyl-[acyl-carrier protein] => Acyl carrier protein + Acetoacetyl-ACP + CO2  (cytosol)
   Genes: NP_624862.1 or NP_626636.1 or NP_630007.1 or NP_630009.1 or (NP_627458.1 and NP_630007.1)

45. Beta-ketoacyl-ACP synthase (2), EC 2.3.1.180
   Acetyl-CoA + H+ + Malonyl-[acyl-carrier protein] => Acetoacetyl-ACP + CO2 + Coenzyme A  (cytosol)
   Genes: NP_627458.1 or NP_630007.1 or NP_630009.1 or NP_630897.1 or (NP_627458.1 and NP_630007.1)

46. 3-hydroxy-myristoyl-ACP synthesis
   Dodecanoyl-ACP (n-C12:0ACP) + 2 H+ + Malonyl-[acyl-carrier protein] + Nicotinamide adenine dinucleotide phosphate - reduced => (R)-3-Hydroxytetradecanoyl-[acyl-carrier protein] + Acyl carrier protein + CO2 + Nicotinamide adenine dinucleotide phosphate  (cytosol)
   Genes: (NP_626636.1 and NP_629236.1) or (NP_625631.1 and NP_627458.1 and NP_630007.1) or (NP_625887.1 and NP_627458.1 and NP_630007.1)

47. Malonyl-ACP decarboxylase, EC 4.1.1.87
   H+ + Malonyl-[acyl-carrier protein] => Acetyl-ACP + CO2  (cytosol)
   Genes: NP_630007.1 or NP_630009.1

48. Acetyl-CoA C-acyltransferase (decanoyl-CoA) (r), EC 2.3.1.9
   3-Oxododecanoyl-CoA + Coenzyme A => Acetyl-CoA + Decanoyl-CoA (n-C10:0CoA)  (cytosol)
   Genes: NP_625609.1 or NP_628666.1 or NP_630860.1

49. 3-hydroxyacyl-CoA dehydrogenase (3-oxododecanoyl-CoA), EC 1.1.1.35
   3-Oxododecanoyl-CoA + H+ + Nicotinamide adenine dinucleotide - reduced <=> (S)-3-Hydroxydodecanoyl-CoA + Nicotinamide adenine dinucleotide  (cytosol)
   Genes: NP_629524.1 or NP_630137.1

50. 3-hydroxyacyl-CoA dehydrogenase (3-oxododecanoyl-CoA), EC 1.1.1.35
   (S)-3-Hydroxydodecanoyl-CoA + Nicotinamide adenine dinucleotide => 3-Oxododecanoyl-CoA + H+ + Nicotinamide adenine dinucleotide - reduced  (cytosol)
   Genes: NP_630137.1

51. 3-hydroxyacyl-CoA dehydrogenase (3-oxooctadecanoyl-CoA), peroxisomal, EC 1.1.1.35
   3-Oxooctadecanoyl-CoA + H+ + Nicotinamide adenine dinucleotide - reduced <=> (S)-3-Hydroxyoctadecanoyl-CoA + Nicotinamide adenine dinucleotide  (cytosol)
   Genes: NP_629524.1 or NP_630137.1

52. 3-hydroxyacyl-CoA dehydrogenase (3-oxooctadecanoyl-CoA), EC 1.1.1.35
   (S)-3-Hydroxyoctadecanoyl-CoA + Nicotinamide adenine dinucleotide => 3-Oxooctadecanoyl-CoA + H+ + Nicotinamide adenine dinucleotide - reduced  (cytosol)
   Genes: NP_630137.1

Genes: NP_625609.1, NP_627299.1, NP_628666.1, NP_629538.1, NP_630860.1, NP_631033.1, NP_626688.1, NP_629079.1, NP_625488.1, NP_625975.1, NP_627272.1, NP_630100.1, NP_630552.1, NP_733617.1, NP_624862.1, NP_627458.1, NP_630007.1, NP_630009.1, NP_630897.1, NP_624863.1, NP_624687.1, NP_629292.1, NP_629596.1, NP_629083.1, NP_630137.1, NP_626106.1, NP_629524.1, NP_626636.1, NP_629236.1, NP_625631.1, NP_625887.1, NP_626633.1